A KEGG organism pathway
Organism: Candidatus Karelsulcia muelleri GWSS (Prokaryotes > Bacteria > Bacteroidota > Karelsulcia)
Genes are placed on KEGG's reference pathway by orthology. The organism may not use every step.

[Reaction sequence 1]
(1) L-Aspartate <=> 4-Phospho-L-aspartate. ATP + L-Aspartate <=> ADP + 4-Phospho-L-aspartate (R00480, EC 2.7.2.4). Catalysed by aspartate kinase: lysC (SMGWSS_038); bifunctional aspartokinase / homoserine dehydrogenase 1: thrA (SMGWSS_141).
(2) 4-Phospho-L-aspartate <=> L-Aspartate 4-semialdehyde. L-Aspartate 4-semialdehyde + Orthophosphate + NADP+ <=> 4-Phospho-L-aspartate + NADPH + H+ (R02291, EC 1.2.1.11). Catalysed by aspartate-semialdehyde dehydrogenase: asd (SMGWSS_202).
(3) L-Aspartate 4-semialdehyde <=> L-Homoserine. L-Homoserine + NAD+ <=> L-Aspartate 4-semialdehyde + NADH + H+ (R01773, EC 1.1.1.3). Catalysed by bifunctional aspartokinase / homoserine dehydrogenase 1: thrA. Alternatively: L-Homoserine + NADP+ <=> L-Aspartate 4-semialdehyde + NADPH + H+ (R01775, EC 1.1.1.3). Catalysed by bifunctional aspartokinase / homoserine dehydrogenase 1: thrA.
(4) L-Homoserine <=> O-Phospho-L-homoserine. ATP + L-Homoserine <=> ADP + O-Phospho-L-homoserine (R01771, EC 2.7.1.39). Catalysed by homoserine kinase: thrB (SMGWSS_140).
(5) O-Phospho-L-homoserine <=> L-Threonine. O-Phospho-L-homoserine + H2O <=> L-Threonine + Orthophosphate (R01466, EC 4.2.3.1). Catalysed by threonine synthase: thrC (SMGWSS_139).

[Reaction sequence 2 (genes listed for only part of it)]
(1) Chorismate <=> Anthranilate. Chorismate + Ammonia <=> Anthranilate + Pyruvate + H2O (R00985, EC 4.1.3.27). Catalysed by anthranilate synthase component I: trpE (SMGWSS_126); anthranilate synthase component II: trpD (SMGWSS_125). Alternatively: Chorismate + L-Glutamine <=> Anthranilate + Pyruvate + L-Glutamate (R00986, EC 4.1.3.27). Catalysed by anthranilate synthase component I: trpE; anthranilate synthase component II: trpD.
(2) Anthranilate <=> N-(5-Phospho-D-ribosyl)anthranilate. N-(5-Phospho-D-ribosyl)anthranilate + Diphosphate <=> Anthranilate + 5-Phospho-alpha-D-ribose 1-diphosphate (R01073, EC 2.4.2.18). Catalysed by anthranilate phosphoribosyltransferase: trpG (SMGWSS_124).
(3) N-(5-Phospho-D-ribosyl)anthranilate <=> 1-(2-Carboxyphenylamino)-1-deoxy-D-ribulose 5-phosphate. Reaction R03509. No gene is listed for this step.
(4) 1-(2-Carboxyphenylamino)-1-deoxy-D-ribulose 5-phosphate <=> Indoleglycerol phosphate. 1-(2-Carboxyphenylamino)-1-deoxy-D-ribulose 5-phosphate <=> Indoleglycerol phosphate + CO2 + H2O (R03508, EC 4.1.1.48). Catalysed by indole-3-glycerol phosphate synthase: trpC (SMGWSS_123).
(5) Indoleglycerol phosphate <=> L-Tryptophan. L-Serine + Indoleglycerol phosphate <=> L-Tryptophan + D-Glyceraldehyde 3-phosphate + H2O (R02722, EC 4.2.1.20). Catalysed by tryptophan synthase alpha chain: trpA (SMGWSS_121); tryptophan synthase beta chain: SMGWSS_122.

[Reaction sequence 3]
(1) 3-Methyl-2-oxobutanoic acid + Acetyl-CoA <=> alpha-Isopropylmalate. alpha-Isopropylmalate + CoA <=> Acetyl-CoA + 3-Methyl-2-oxobutanoic acid + H2O (R01213, EC 2.3.3.13). Catalysed by 2-isopropylmalate synthase: leuA (SMGWSS_043).
(2) alpha-Isopropylmalate <=> (2R,3S)-3-Isopropylmalate. alpha-Isopropylmalate <=> 2-Isopropylmaleate + H2O (R03968, EC 4.2.1.33). Catalysed by 3-isopropylmalate/(R)-2-methylmalate dehydratase large subunit: leuC (SMGWSS_042); 3-isopropylmalate/(R)-2-methylmalate dehydratase small subunit: leuD (SMGWSS_041). Then: (2R,3S)-3-Isopropylmalate <=> 2-Isopropylmaleate + H2O (R04001, EC 4.2.1.33). Catalysed by 3-isopropylmalate/(R)-2-methylmalate dehydratase large subunit: leuC; 3-isopropylmalate/(R)-2-methylmalate dehydratase small subunit: leuD.
(3) (2R,3S)-3-Isopropylmalate => 4-Methyl-2-oxopentanoate. (2R,3S)-3-Isopropylmalate + NAD+ <=> (2S)-2-Isopropyl-3-oxosuccinate + NADH + H+ (R04426, EC 1.1.1.85). Catalysed by 3-isopropylmalate dehydrogenase: leuB (SMGWSS_040). Then: 4-Methyl-2-oxopentanoate + CO2 <=> (2S)-2-Isopropyl-3-oxosuccinate (R01652). Non-enzymatic.

[Reaction sequence 4]
(1) Pyruvate <=> (S)-2-Acetolactate. (S)-2-Acetolactate + CO2 <=> 2 Pyruvate (R00226, EC 2.2.1.6). Catalysed by acetolactate synthase I/II/III large subunit: ilvB (SMGWSS_264).
(2) (S)-2-Acetolactate <=> 3-Hydroxy-3-methyl-2-oxobutanoic acid (R05071, EC 1.1.1.86). Catalysed by ketol-acid reductoisomerase: ilvC (SMGWSS_262).
(3) 3-Hydroxy-3-methyl-2-oxobutanoic acid <=> (R)-2,3-Dihydroxy-3-methylbutanoate. (R)-2,3-Dihydroxy-3-methylbutanoate + NADP+ <=> 3-Hydroxy-3-methyl-2-oxobutanoic acid + NADPH + H+ (R04440, EC 1.1.1.86). Catalysed by ketol-acid reductoisomerase: ilvC.
Alternative to steps 2-3: (S)-2-Acetolactate => (R)-2,3-Dihydroxy-3-methylbutanoate. (R)-2,3-Dihydroxy-3-methylbutanoate + NADP+ <=> (S)-2-Acetolactate + NADPH + H+ (R04439, EC 1.1.1.86). Catalysed by ketol-acid reductoisomerase: ilvC.
(4) (R)-2,3-Dihydroxy-3-methylbutanoate <=> 3-Methyl-2-oxobutanoic acid. (R)-2,3-Dihydroxy-3-methylbutanoate <=> 3-Methyl-2-oxobutanoic acid + H2O (R04441, EC 4.2.1.9). Catalysed by dihydroxy-acid dehydratase: ilvD (SMGWSS_265).
(5) 3-Methyl-2-oxobutanoic acid <=> L-Valine. L-Valine + 2-Oxoglutarate <=> 3-Methyl-2-oxobutanoic acid + L-Glutamate (R01214, EC 2.6.1.42). Catalysed by branched-chain amino acid aminotransferase: ilvE (SMGWSS_098).
(6) New starting compound: 2-Oxobutanoate <=> (S)-2-Aceto-2-hydroxybutanoate. Pyruvate + 2-Oxobutanoate <=> (S)-2-Aceto-2-hydroxybutanoate + CO2 (R08648, EC 2.2.1.6). Catalysed by acetolactate synthase I/II/III large subunit: ilvB.
(7) (S)-2-Aceto-2-hydroxybutanoate <=> (R)-3-Hydroxy-3-methyl-2-oxopentanoate (R05069, EC 1.1.1.86). Catalysed by ketol-acid reductoisomerase: ilvC.
(8) (R)-3-Hydroxy-3-methyl-2-oxopentanoate <=> (R)-2,3-Dihydroxy-3-methylpentanoate. (R)-2,3-Dihydroxy-3-methylpentanoate + NADP+ <=> (R)-3-Hydroxy-3-methyl-2-oxopentanoate + NADPH + H+ (R05068, EC 1.1.1.86). Catalysed by ketol-acid reductoisomerase: ilvC.
(9) (R)-2,3-Dihydroxy-3-methylpentanoate <=> (S)-3-Methyl-2-oxopentanoic acid. (R)-2,3-Dihydroxy-3-methylpentanoate <=> (S)-3-Methyl-2-oxopentanoic acid + H2O (R05070, EC 4.2.1.9). Catalysed by dihydroxy-acid dehydratase: ilvD.
(10) (S)-3-Methyl-2-oxopentanoic acid <=> L-Isoleucine. L-Isoleucine + 2-Oxoglutarate <=> (S)-3-Methyl-2-oxopentanoic acid + L-Glutamate (R02199, EC 2.6.1.42). Catalysed by branched-chain amino acid aminotransferase: ilvE.

[Reaction sequence 5 (genes listed for only part of it)]
(1) L-Aspartate <=> 4-Phospho-L-aspartate. Reaction R00480 (lysC, thrA), as in step 1 of reaction sequence 1.
(2) 4-Phospho-L-aspartate <=> L-Aspartate 4-semialdehyde. Reaction R02291 (asd), as in step 2 of reaction sequence 1.
(3) L-Aspartate 4-semialdehyde <=> (2S,4S)-4-Hydroxy-2,3,4,5-tetrahydrodipicolinate. L-Aspartate 4-semialdehyde + Pyruvate <=> (2S,4S)-4-Hydroxy-2,3,4,5-tetrahydrodipicolinate + H2O (R10147, EC 4.3.3.7). Catalysed by 4-hydroxy-tetrahydrodipicolinate synthase: dapA (SMGWSS_174).
(4) (2S,4S)-4-Hydroxy-2,3,4,5-tetrahydrodipicolinate <=> 2,3,4,5-Tetrahydrodipicolinate. 2,3,4,5-Tetrahydrodipicolinate + NAD+ + H2O <=> (2S,4S)-4-Hydroxy-2,3,4,5-tetrahydrodipicolinate + NADH + H+ (R04198, EC 1.17.1.8). Catalysed by 4-hydroxy-tetrahydrodipicolinate reductase: dapB (SMGWSS_177). Alternatively: 2,3,4,5-Tetrahydrodipicolinate + NADP+ + H2O <=> (2S,4S)-4-Hydroxy-2,3,4,5-tetrahydrodipicolinate + NADPH + H+ (R04199, EC 1.17.1.8). Catalysed by 4-hydroxy-tetrahydrodipicolinate reductase: dapB.
(5) 2,3,4,5-Tetrahydrodipicolinate <=> LL-2,6-Diaminoheptanedioate. Reaction R07613. No gene is listed for this step.
(6) LL-2,6-Diaminoheptanedioate <=> meso-2,6-Diaminoheptanedioate (R02735, EC 5.1.1.7). Catalysed by diaminopimelate epimerase: dapF (SMGWSS_247).
(7) meso-2,6-Diaminoheptanedioate <=> L-Lysine. meso-2,6-Diaminoheptanedioate <=> L-Lysine + CO2 (R00451, EC 4.1.1.20). Catalysed by diaminopimelate decarboxylase: lysA (SMGWSS_130).

[Reaction sequence 6 (genes listed for only part of it)]
(1) Phosphoenolpyruvate + D-Erythrose 4-phosphate <=> 2-Dehydro-3-deoxy-D-arabino-heptonate 7-phosphate. Reaction R01826. No gene is listed for this step.
(2) 2-Dehydro-3-deoxy-D-arabino-heptonate 7-phosphate <=> 3-Dehydroquinate. 2-Dehydro-3-deoxy-D-arabino-heptonate 7-phosphate <=> 3-Dehydroquinate + Orthophosphate (R03083, EC 4.2.3.4). Catalysed by 3-dehydroquinate synthase: aroB (SMGWSS_007).
(3) 3-Dehydroquinate <=> 3-Dehydroshikimate. 3-Dehydroquinate <=> 3-Dehydroshikimate + H2O (R03084, EC 4.2.1.10). Catalysed by 3-dehydroquinate dehydratase II: aroD (SMGWSS_014).
(4) 3-Dehydroshikimate <=> Shikimate. Reaction R02413. No gene is listed for this step.
(5) Shikimate <=> Shikimate 3-phosphate. ATP + Shikimate <=> ADP + Shikimate 3-phosphate (R02412, EC 2.7.1.71). Catalysed by shikimate kinase: aroK (SMGWSS_119).
(6) Shikimate 3-phosphate <=> 5-O-(1-Carboxyvinyl)-3-phosphoshikimate. Phosphoenolpyruvate + Shikimate 3-phosphate <=> Orthophosphate + 5-O-(1-Carboxyvinyl)-3-phosphoshikimate (R03460, EC 2.5.1.19). Catalysed by 3-phosphoshikimate 1-carboxyvinyltransferase: aroA (SMGWSS_205).
(7) 5-O-(1-Carboxyvinyl)-3-phosphoshikimate <=> Chorismate. 5-O-(1-Carboxyvinyl)-3-phosphoshikimate <=> Chorismate + Orthophosphate (R01714, EC 4.2.3.5). Catalysed by chorismate synthase: aroC (SMGWSS_132).

[Reaction sequence 7]
(1) Chorismate <=> Prephenate (R01715, EC 5.4.99.5). Catalysed by chorismate mutase: SMGWSS_200.
(2) Prephenate <=> Phenylpyruvate. Prephenate <=> Phenylpyruvate + H2O + CO2 (R01373, EC 4.2.1.51). Catalysed by prephenate dehydratase: pheA (SMGWSS_201).
(3) Phenylpyruvate <=> L-Phenylalanine. L-Phenylalanine + 2-Oxoglutarate <=> Phenylpyruvate + L-Glutamate (R00694, EC 2.6.1.1). Catalysed by aspartate aminotransferase: aspC (SMGWSS_210).

[Reaction sequence 8 (genes listed for only part of it)]
(1) Ammonia <=> L-Glutamine. Reaction R00253. No gene is listed for this step.
(2) L-Glutamine <=> Carbamoyl phosphate. 2 ATP + L-Glutamine + HCO3- + H2O <=> 2 ADP + Orthophosphate + L-Glutamate + Carbamoyl phosphate (R00575, EC 6.3.5.5). Catalysed by carbamoyl-phosphate synthase large subunit: carB (SMGWSS_113); carbamoyl-phosphate synthase small subunit: carA (SMGWSS_112).
(3) Carbamoyl phosphate <=> L-Citrulline. Reaction R01398. No gene is listed for this step.
(4) L-Citrulline <=> N-(L-Arginino)succinate. ATP + L-Citrulline + L-Aspartate <=> AMP + Diphosphate + N-(L-Arginino)succinate (R01954, EC 6.3.4.5). Catalysed by argininosuccinate synthase: SMGWSS_109.
(5) N-(L-Arginino)succinate <=> L-Arginine. N-(L-Arginino)succinate <=> Fumarate + L-Arginine (R01086, EC 4.3.2.1). Catalysed by argininosuccinate lyase: argH (SMGWSS_252).
(6) L-Arginine <=> CO2 + Ammonia. Reaction R13308. No gene is listed for this step.

[Further reactions]
Glycine <=> Ammonia. Glycine + Tetrahydrofolate + NAD+ <=> 5,10-Methylenetetrahydrofolate + Ammonia + CO2 + NADH + H+ (R01221, EC 1.4.1.27). Catalysed by dihydrolipoyl dehydrogenase: lpdA (SMGWSS_103), lpdA (SMGWSS_182).
1,4-Dihydroxy-2-naphthoate + all-trans-Polyprenyl diphosphate <=> Demethylmenaquinol. all-trans-Polyprenyl diphosphate + 1,4-Dihydroxy-2-naphthoate <=> Demethylmenaquinol + Diphosphate + CO2 (R10757, EC 2.5.1.74). Catalysed by 1,4-dihydroxy-2-naphthoate polyprenyltransferase: menA (SMGWSS_138).
Demethylmenaquinol <=> Menaquinol. Demethylmenaquinol + S-Adenosyl-L-methionine <=> Menaquinol + S-Adenosyl-L-homocysteine (R09736, EC 2.1.1.163). Catalysed by demethylmenaquinone methyltransferase / 2-methoxy-6-polyprenyl-1,4-benzoquinol methylase: ubiE (SMGWSS_216).
2-Methoxy-6-all-trans-polyprenyl-1,4-benzoquinol <=> 5-Methoxy-2-methyl-3-(all-trans-polyprenyl)benzene-1,4-diol. S-Adenosyl-L-methionine + 2-Methoxy-6-all-trans-polyprenyl-1,4-benzoquinol <=> S-Adenosyl-L-homocysteine + 5-Methoxy-2-methyl-3-(all-trans-polyprenyl)benzene-1,4-diol (R09737, EC 2.1.1.201). Catalysed by demethylmenaquinone methyltransferase / 2-methoxy-6-polyprenyl-1,4-benzoquinol methylase: ubiE.
Anthraniloyl-CoA <=> 2-Methylquinolin-4-ol. Anthraniloyl-CoA + 2 Malonyl-CoA <=> 2-Methylquinolin-4-ol + 3 CO2 + 3 CoA (R12049, EC 2.3.1.-). Catalysed by acyl carrier protein: acpP (SMGWSS_016).
Indoleglycerol phosphate <=> Indole. Indoleglycerol phosphate <=> Indole + D-Glyceraldehyde 3-phosphate (R02340, EC 4.2.1.20). Catalysed by tryptophan synthase alpha chain: trpA; tryptophan synthase beta chain: SMGWSS_122.
L-Arogenate <=> L-Phenylalanine. L-Arogenate <=> L-Phenylalanine + H2O + CO2 (R00691, EC 4.2.1.51). Catalysed by prephenate dehydratase: pheA.
trans,trans-Farnesyl diphosphate <=> all-trans-Octaprenyl diphosphate. trans,trans-Farnesyl diphosphate + 5 Isopentenyl diphosphate <=> all-trans-Octaprenyl diphosphate + 5 Diphosphate (R09248, EC 2.5.1.90). Catalysed by octaprenyl-diphosphate synthase: ispB (SMGWSS_075).
L-Aspartate <=> Oxaloacetate. L-Aspartate + 2-Oxoglutarate <=> Oxaloacetate + L-Glutamate (R00355, EC 2.6.1.1). Catalysed by aspartate aminotransferase: aspC.
Pyruvate <=> Acetyl-CoA. Pyruvate + CoA + NAD+ <=> Acetyl-CoA + CO2 + NADH + H+ (R00209, EC 1.2.1.104). Catalysed by pyruvate dehydrogenase E1 component subunit alpha: acoA (SMGWSS_254); pyruvate dehydrogenase E1 component subunit beta: acoB (SMGWSS_212); dihydrolipoyl dehydrogenase: lpdA; pyruvate dehydrogenase E2 component (dihydrolipoyllysine-residue acetyltransferase): aceF (SMGWSS_255).
Pyruvate <=> Acetyl-CoA. 2 Reduced ferredoxin + Acetyl-CoA + CO2 + 2 H+ <=> 2 Oxidized ferredoxin + Pyruvate + CoA (R01196, EC 1.2.7.11). Catalysed by 2-oxoglutarate/2-oxoacid ferredoxin oxidoreductase subunit alpha: korA (SMGWSS_158); 2-oxoglutarate/2-oxoacid ferredoxin oxidoreductase subunit beta: korB (SMGWSS_048).
L-Tyrosine <=> 3-(4-Hydroxyphenyl)pyruvate. L-Tyrosine + 2-Oxoglutarate <=> 3-(4-Hydroxyphenyl)pyruvate + L-Glutamate (R00734, EC 2.6.1.1). Catalysed by aspartate aminotransferase: aspC.
2-Oxoglutarate <=> Succinyl-CoA. 2 Reduced ferredoxin + Succinyl-CoA + CO2 + 2 H+ <=> 2 Oxidized ferredoxin + 2-Oxoglutarate + CoA (R01197, EC 1.2.7.11, 1.2.7.3). Catalysed by 2-oxoglutarate/2-oxoacid ferredoxin oxidoreductase subunit alpha: korA; 2-oxoglutarate/2-oxoacid ferredoxin oxidoreductase subunit beta: korB.
2-Oxoglutarate <=> Succinyl-CoA. 2-Oxoglutarate + CoA + NAD+ <=> Succinyl-CoA + CO2 + NADH + H+ (R08549, EC 1.2.1.105). Catalysed by 2-oxoglutarate dehydrogenase E1 component: sucA (SMGWSS_186); dihydrolipoyl dehydrogenase: lpdA; 2-oxoglutarate dehydrogenase E2 component (dihydrolipoamide succinyltransferase): sucB (SMGWSS_187).
N-Acetyl-L-glutamate <=> N-Acetyl-L-glutamate 5-phosphate. ATP + N-Acetyl-L-glutamate <=> ADP + N-Acetyl-L-glutamate 5-phosphate (R02649, EC 2.7.2.8). Catalysed by acetylglutamate kinase: argB (SMGWSS_115).
L-Serine <=> Pyruvate. L-Serine <=> Pyruvate + Ammonia (R00220, EC 4.3.1.19). Catalysed by threonine dehydratase: ilvA (SMGWSS_261).
2-(2'-Methylthio)ethylmalic acid <=> 3-(2'-Methylthio)ethylmalic acid (R08620, EC 4.2.1.170). Catalysed by 3-isopropylmalate/(R)-2-methylmalate dehydratase large subunit: leuC.
2-Oxo-5-methylthiopentanoic acid <=> Homomethionine. 2-Oxo-5-methylthiopentanoic acid + L-Amino acid <=> Homomethionine + 2-Oxo acid (R08622, EC 2.6.1.-). Catalysed by branched-chain amino acid aminotransferase: ilvE.
Ammonia <=> L-Glutamine. L-Glutamine + H2O <=> L-Glutamate + Ammonia (R00256, EC 6.3.5.5). Catalysed by carbamoyl-phosphate synthase large subunit: carB; carbamoyl-phosphate synthase small subunit: carA.
N-Acetyl-L-glutamate 5-semialdehyde <=> N-Acetyl-L-glutamate 5-phosphate. N-Acetyl-L-glutamate 5-semialdehyde + Orthophosphate + NADP+ <=> N-Acetyl-L-glutamate 5-phosphate + NADPH + H+ (R03443, EC 1.2.1.38). Catalysed by N-acetyl-gamma-glutamyl-phosphate reductase: argC (SMGWSS_110).
2-Polyprenyl-6-methoxy-1,4-benzoquinone <=> 2-Polyprenyl-3-methyl-6-methoxy-1,4-benzoquinone. 2-Polyprenyl-6-methoxy-1,4-benzoquinone + S-Adenosyl-L-methionine <=> 2-Polyprenyl-3-methyl-6-methoxy-1,4-benzoquinone + S-Adenosyl-L-homocysteine (R08774). Catalysed by demethylmenaquinone methyltransferase / 2-methoxy-6-polyprenyl-1,4-benzoquinol methylase: ubiE.
D-Glyceraldehyde 3-phosphate <=> 3-Phospho-D-glyceroyl phosphate. D-Glyceraldehyde 3-phosphate + Orthophosphate + NAD+ <=> 3-Phospho-D-glyceroyl phosphate + NADH + H+ (R01061, EC 1.2.1.12). Catalysed by glyceraldehyde 3-phosphate dehydrogenase (phosphorylating): gapA (SMGWSS_257).
D-Ribose 5-phosphate <=> 5-Phospho-alpha-D-ribose 1-diphosphate. ATP + D-Ribose 5-phosphate <=> AMP + 5-Phospho-alpha-D-ribose 1-diphosphate (R01049, EC 2.7.6.1). Catalysed by ribose-phosphate pyrophosphokinase: prsA (SMGWSS_028).
2-Oxoadipate <=> Glutaryl-CoA. 2-Oxoadipate + CoA + NAD+ <=> Glutaryl-CoA + CO2 + NADH + H+ (R01933, EC 1.2.1.-). Catalysed by dihydrolipoyl dehydrogenase: lpdA; 2-oxoglutarate dehydrogenase E2 component (dihydrolipoamide succinyltransferase): sucB.
Indole <=> L-Tryptophan. L-Serine + Indole <=> L-Tryptophan + H2O (R00674, EC 4.2.1.20). Catalysed by tryptophan synthase alpha chain: trpA; tryptophan synthase beta chain: SMGWSS_122.
Succinate <=> Succinyl-CoA. ATP + Succinate + CoA <=> ADP + Orthophosphate + Succinyl-CoA (R00405, EC 6.2.1.5). Catalysed by succinyl-CoA synthetase alpha subunit: sucD (SMGWSS_154); succinyl-CoA synthetase beta subunit: sucC (SMGWSS_081).
L-Threonine <=> 2-Oxobutanoate. L-Threonine <=> 2-Oxobutanoate + Ammonia (R00996, EC 4.3.1.19). Catalysed by threonine dehydratase: ilvA.
N-Acetylornithine <=> L-Ornithine. N-Acetylornithine + H2O <=> Acetate + L-Ornithine (R00669, EC 3.5.1.16). Catalysed by acetylornithine deacetylase: SMGWSS_116.
L-Leucine <=> 4-Methyl-2-oxopentanoate. L-Leucine + 2-Oxoglutarate <=> 4-Methyl-2-oxopentanoate + L-Glutamate (R01090, EC 2.6.1.42). Catalysed by branched-chain amino acid aminotransferase: ilvE.
N-Acetylornithine <=> N-Acetyl-L-glutamate 5-semialdehyde. N-Acetylornithine + 2-Oxoglutarate <=> N-Acetyl-L-glutamate 5-semialdehyde + L-Glutamate (R02283, EC 2.6.1.11). Catalysed by acetylornithine/N-succinyldiaminopimelate aminotransferase: argD (SMGWSS_111).
2-Octaprenyl-6-methoxy-1,4-benzoquinone <=> 2-Octaprenyl-3-methyl-6-methoxy-1,4-benzoquinone. 2-Octaprenyl-6-methoxy-1,4-benzoquinone + S-Adenosyl-L-methionine <=> 2-Octaprenyl-3-methyl-6-methoxy-1,4-benzoquinone + S-Adenosyl-L-homocysteine (R04990). Catalysed by demethylmenaquinone methyltransferase / 2-methoxy-6-polyprenyl-1,4-benzoquinol methylase: ubiE.
Enzyme N6-(dihydrolipoyl)lysine + NAD+ <=> Enzyme N6-(lipoyl)lysine + NADH + H+ (R07618, EC 1.8.1.4). Catalysed by dihydrolipoyl dehydrogenase: lpdA.

The pathway described above: Biosynthesis of secondary metabolites - Candidatus Karelsulcia muelleri GWSS
KEGG pathway smg01110
Class: Pathway map

[Modules complete in this genome]
Tryptophan biosynthesis, chorismate => tryptophan (M00023)
Threonine biosynthesis, aspartate => homoserine => threonine (M00018)
Leucine biosynthesis, 2-oxoisovalerate => 2-oxoisocaproate (M00432)
